Cysteine and methionine metabolism in Saccharomyces cerevisiae S288C
Subsystem of The Consensus Genome-Scale Metabolic Model of Yeast (hongzhonglu/digital_cell_course), a genome-scale metabolic model of Saccharomyces cerevisiae S288C. It holds 23 reactions and 25 genes.

- 5'-S-methyl-5'-thioadenosine + phosphate => adenine + S-methyl-5-thio-alpha-D-ribose 1-phosphate in the cytoplasm. 5'-methylthioadenosine phosphorylase (EC 2.4.2.28), encoded by MEU1. PMID 14506228. KEGG R01402; MetaNetX MNXR101745.
- S-methyl-5-thio-alpha-D-ribose 1-phosphate <=> S-methyl-5-thio-D-ribulose 1-phosphate in the cytoplasm. 5-methylthioribose-1-phosphate isomerase, encoded by MRI1. PMID 14506228. KEGG R04420; MetaNetX MNXR101759.
- S-methyl-5-thio-D-ribulose 1-phosphate => 5-(methylsulfanyl)-2,3-dioxopentyl phosphate + H2O in the cytoplasm. 5-methylthio-5-deoxy-D-ribulose 1-phosphate dehydratase, encoded by MDE1. PMID 14506228. KEGG R07392; MetaNetX MNXR125830. MetaNetX ID curated (PR #220)
- 5-(methylsulfanyl)-2,3-dioxopentyl phosphate + 3 H2O => 4-methylthio-2-oxobutanoate + formate + 6 H+ + phosphate in the cytoplasm. 2,3-diketo-5-methylthio-1-phosphopentane degradation reaction (EC 1.13.11.54, 3.1.3.77), encoded by UTR4 and ADI1. PMID 14506228.
- 4-methylthio-2-oxobutanoate + L-glutamate => 2-oxoglutarate + L-methionine in the cytoplasm. 2-keto-4-methylthiobutyrate transamination, encoded by BAT1 or BAT2 or ARO8 or ARO9. PMID 14506228. KEGG R07396; MetaNetX MNXR95923.
- 2-oxobutanoate + L-glutamate <=> 2-oxoglutarate + 2-aminobutanoate in the cytoplasm. 2-aminobutanoate:2-oxoglutarate aminotransferase (EC 2.6.1.42), no gene assigned. KEGG R10991; MetaNetX MNXR103594. added after the Biolog update (PR #149); 2-aminobutanoate_N Source
- ATP + H2O + L-methionine => diphosphate + phosphate + S-adenosyl-L-methionine in the cytoplasm. methionine adenosyltransferase (EC 2.5.1.6), encoded by SAM2 or SAM1. PMID 194884. KEGG R00177; MetaNetX MNXR101407.
- 2-(3-amino-3-carboxypropyl)-L-histidine + S-adenosyl-L-methionine => 2-[3-carboxy-3-(methylammonio)propyl]-L-histidine + H+ + S-adenosyl-L-homocysteine in the cytoplasm. diphthine synthase (EC 2.1.1.314), encoded by DPH5. PMID 1508200. KEGG R04481; MetaNetX MNXR108915.
- H2O + S-adenosyl-L-homocysteine => adenosine + L-homocysteine in the cytoplasm. adenosylhomocysteinase (EC 3.3.1.1), encoded by SAH1. PMID 15556636. KEGG R00192; MetaNetX MNXR95492.
- L-homocysteine + S-adenosyl-L-methionine => H+ + L-methionine + S-adenosyl-L-homocysteine in the cytoplasm. homocysteine S-methyltransferase (EC 2.1.1.10), encoded by MHT1 or SAM4. PMID 11013242. KEGG R00650; MetaNetX MNXR100577.
- H2O + N(alpha)-acetyl-L-methionine <=> acetate + L-methionine in the cytoplasm. N-Acyl-Aliphatic-L-Amino Acid Amidohydrolase (EC 3.5.1.14), no gene assigned. MetaNetX MNXR103709. added after the Biolog update (PR #149); N(alpha)-acetyl-L-methionine_S Source
- 5-methyltetrahydrofolate + L-homocysteine => L-methionine + THF in the cytoplasm. methionine synthase (EC 2.1.1.14), encoded by MET6. PMID 16083849. KEGG R00946; MetaNetX MNXR101481. model.S(601,584) curated (PR #222)
- hydrogen sulfide + O-succinyl-L-homoserine <=> L-homocysteine + succinate in the cytoplasm. O4-succinyl-L-homoserine:hydrogen sulfide S-(3-amino-3-carboxypropyl)transferase; O-succinyl-L-homoserine succinate-lyase (adding hydrogen sulfide) (EC 2.5.1.-, 2.5.1.48), encoded by STR2 or HSU1 or YML082W. KEGG R01288; MetaNetX MNXR104382. added after the Biolog update (PR #149); rhea:27826;L-methionine_N Source
- L-cysteine + O-succinyl-L-homoserine <=> H+ + L-cystathionine + succinate in the cytoplasm. O-succinylhomoserine lyase (L-cysteine) (EC 4.4.1.1), encoded by HSU1 or YML082W or CYS3. PMID 8511969. KEGG R03260; MetaNetX MNXR104380.
- H2O + L-cystathionine => 2-oxobutanoate + ammonium + L-cysteine in the cytoplasm. cystathionine g-lyase (EC 4.4.1.1), encoded by CYS3. PMID 1577698. KEGG R01001; MetaNetX MNXR97012.
- CoA + H+ + N-acetyl-L-cysteine <=> acetyl-CoA + L-cysteine in the cytoplasm. Amino-Acid N-Acetyltransferase, no gene assigned. MetaNetX MNXR103637. added after the Biolog update (PR #149); bigg:RE2223M;N-acetyl-L-cysteine_S Source
- acetyl-CoA + L-homoserine => CoA + O-acetyl-L-homoserine in the cytoplasm. homoserine O-trans-acetylase (EC 2.3.1.31), encoded by MET2. PMID 16232856. KEGG R01776; MetaNetX MNXR100736.
- hydrogen sulfide + O-acetyl-L-homoserine => acetate + L-homocysteine in the cytoplasm. O-acetylhomoserine (thiol)-lyase (EC 2.5.1.47, 2.5.1.49), encoded by MET17. PMID 15042590. KEGG R01287; MetaNetX MNXR95631. model.S(601,655) curated (PR #222)
- O-acetyl-L-serine + hydrogen sulfide <=> acetate + L-cysteine in the mitochondrion. O3-acetyl-L-serine:hydrogen-sulfide 2-amino-2-carboxyethyltransferase; O3-acetyl-L-serine acetate-lyase (adding hydrogen sulfide) (EC 2.5.1.47), encoded by MCY1. KEGG R00897; MetaNetX MNXR97007. added after new annotation (PR #142)
- H2O + O-succinyl-L-homoserine => 2-oxobutanoate + ammonium + H+ + succinate in the cytoplasm. O-Succinyl-L-homoserine succinate-lyase (deaminating; 2-oxobutanoate-forming) (EC 2.5.1.48), encoded by HSU1 or YML082W. KEGG R00999; MetaNetX MNXR104384. added after new annotation (PR #142) | rxnDirection curated (PR #227)
- S-sulfanyl-[L-cysteine desulfurase] + [disordered-form [Fe-S] cluster scaffold protein] => S-sulfanyl-[cysteine desulfurase]-[disordered-form scaffold protein] complex in the mitochondrion. Iron sulfur cluster assembly protein 2, mitochondrial (Iron sulfur cluster scaffold protein 2), encoded by ISU2 or ISU1. added after new annotation (PR #142)
- H2O + 3-sulfino-L-alanine => H+ + L-alanine + sulphite in the cytoplasm. 3-Sulfino-L-alanine 4-carboxy-lyase (EC 3.13.1.-), no gene assigned. KEGG R00863; MetaNetX MNXR123155. added after the Biolog update (PR #149); rhea:28278;3-sulfino-L-alanine_S Source | model.S(601,3735) curated (PR #222)
- H2O + L-cysteate => ammonium + H+ + pyruvate + sulphite in the cytoplasm. L-cysteate bisulfite-lyase (deaminating) (EC 4.4.1.25), no gene assigned. KEGG R07634; MetaNetX MNXR111236. added after the Biolog update (PR #149); rhea:13441;L-cysteate_S Source | model.S(601,3772) curated (PR #222)